One subsystem of KBase model GCF_000231385.2, a genome-scale metabolic model of Desulfosporosinus meridiei DSM 13257: 23 reactions and 42 genes.
The model file names no subsystems; reactions are grouped by the subsystem or pathway that their identifiers have in BiGG, VMH, KEGG or MetaCyc, so a group may be only a fragment of its pathway.

1. Cob(1)alamin transport via ABC system, EC 3.6.3.33
   H2O [cytosol] + ATP [cytosol] + Cbl [extracellular space] → ADP [cytosol] + Phosphate [cytosol] + H+ [cytosol] + Cbl [cytosol]
   Genes: DESMER_RS02655 and DESMER_RS02660 and DESMER_RS09030 and DESMER_RS02650

2. ATP phosphohydrolase (glycerol-3-phosphate-importing), EC 3.6.3.20, 7.6.2.j
   H2O [cytosol] + ATP [cytosol] + Glycerol-3-phosphate [extracellular space] → ADP [cytosol] + Phosphate [cytosol] + H+ [cytosol] + Glycerol-3-phosphate [cytosol]
   Genes: DESMER_RS21180

3. nonpolar-amino-acid-transporting ATPase, EC 3.6.3.22
   H2O [cytosol] + ATP [cytosol] + L-Leucine [extracellular space] → ADP [cytosol] + Phosphate [cytosol] + H+ [cytosol] + L-Leucine [cytosol]
   Genes: (DESMER_RS19660 and DESMER_RS22385 and DESMER_RS17150 and DESMER_RS14895) or (DESMER_RS22405 and DESMER_RS19680 and DESMER_RS14915 and DESMER_RS17170) or (DESMER_RS19670 and DESMER_RS22395 and DESMER_RS14905 and DESMER_RS17160) or (DESMER_RS19665 and DESMER_RS17155 and DESMER_RS22390 and DESMER_RS14900) or (DESMER_RS19675 and DESMER_RS14910 and DESMER_RS22400 and DESMER_RS17165)

4. nonpolar-amino-acid-transporting ATPase, EC 3.6.3.22
   H2O [cytosol] + ATP [cytosol] + L-Methionine [extracellular space] → ADP [cytosol] + Phosphate [cytosol] + L-Methionine [cytosol] + H+ [cytosol]
   Genes: DESMER_RS03625 and DESMER_RS03630

5. choline transport via ABC system
   H2O [cytosol] + ATP [cytosol] + Choline [extracellular space] → ADP [cytosol] + Phosphate [cytosol] + H+ [cytosol] + Choline [cytosol]
   Genes: DESMER_RS19530

6. ethanesulfonate transport via ABC system
   H2O [cytosol] + ATP [cytosol] + ethanesulfonate [extracellular space] → ADP [cytosol] + Phosphate [cytosol] + H+ [cytosol] + ethanesulfonate [cytosol]
   Genes: DESMER_RS03315 and DESMER_RS03310

7. ATP phosphohydrolase (taurine-importing), EC 3.6.3.36, 3.A.1.17.-
   H2O [cytosol] + ATP [cytosol] + Taurine [extracellular space] → ADP [cytosol] + Phosphate [cytosol] + H+ [cytosol] + Taurine [cytosol]
   Genes: DESMER_RS03315 and DESMER_RS03310

8. spermidine transport via ABC system, EC 3.6.3.31
   H2O [cytosol] + ATP [cytosol] + Spermidine [extracellular space] → ADP [cytosol] + Phosphate [cytosol] + H+ [cytosol] + Spermidine [cytosol]
   Genes: DESMER_RS06845 and DESMER_RS21695

9. D-methionine transport via ABC system, EC 7.4.2.j
   H2O [cytosol] + ATP [cytosol] + D-Methionine [extracellular space] → ADP [cytosol] + Phosphate [cytosol] + H+ [cytosol] + D-Methionine [cytosol]
   Genes: DESMER_RS03625 and DESMER_RS03630

10. putrescine transport via ABC system, EC 3.6.3.31
   H2O [cytosol] + ATP [cytosol] + Putrescine [extracellular space] → ADP [cytosol] + Phosphate [cytosol] + H+ [cytosol] + Putrescine [cytosol]
   Genes: DESMER_RS06845 and DESMER_RS21695

11. Isethionate transport via ABC system
   H2O [cytosol] + ATP [cytosol] + Isethionate [extracellular space] → ADP [cytosol] + Phosphate [cytosol] + H+ [cytosol] + Isethionate [cytosol]
   Genes: DESMER_RS03315 and DESMER_RS03310

12. butanesulfonate transport via ABC system
   H2O [cytosol] + ATP [cytosol] + butanesulfonate [extracellular space] → ADP [cytosol] + Phosphate [cytosol] + H+ [cytosol] + butanesulfonate [cytosol]
   Genes: DESMER_RS03315 and DESMER_RS03310

13. Glycine betaine transport via ABC system, EC 3.A.1.12.-
   H2O [cytosol] + ATP [cytosol] + BET [extracellular space] → ADP [cytosol] + Phosphate [cytosol] + H+ [cytosol] + BET [cytosol]
   Genes: DESMER_RS19525 or DESMER_RS19520

14. formate transport in via proton symport
   Formate [extracellular space] + H+ [extracellular space] ⇌ Formate [cytosol] + H+ [cytosol]
   Genes: DESMER_RS17185

15. nonpolar-amino-acid-transporting ATPase, EC 3.6.3.22
   H2O [cytosol] + ATP [cytosol] + L-Proline [extracellular space] → ADP [cytosol] + Phosphate [cytosol] + H+ [cytosol] + L-Proline [cytosol]
   Genes: DESMER_RS19525 or DESMER_RS19520

16. manganese transport in via proton symport, EC 2.A.55.-.-
   Mn2+ [extracellular space] + H+ [extracellular space] → Mn2+ [cytosol] + H+ [cytosol]
   Genes: DESMER_RS22205

17. monosaccharide-transporting ATPase, EC 3.6.3.17
   H2O [cytosol] + ATP [cytosol] + D-Ribose [extracellular space] → ADP [cytosol] + Phosphate [cytosol] + H+ [cytosol] + D-Ribose [cytosol]
   Genes: DESMER_RS17240 and DESMER_RS17370 and DESMER_RS15660 and DESMER_RS10880

18. sulfoacetate transport via ABC system
   H2O [cytosol] + ATP [cytosol] + Sulfoacetate [extracellular space] → ADP [cytosol] + Phosphate [cytosol] + H+ [cytosol] + Sulfoacetate [cytosol]
   Genes: DESMER_RS03315 and DESMER_RS03310

19. nonpolar-amino-acid-transporting ATPase, EC 3.6.3.22
   H2O [cytosol] + ATP [cytosol] + L-Isoleucine [extracellular space] → ADP [cytosol] + Phosphate [cytosol] + H+ [cytosol] + L-Isoleucine [cytosol]
   Genes: (DESMER_RS22385 and DESMER_RS17150 and DESMER_RS19660 and DESMER_RS14895) or (DESMER_RS22405 and DESMER_RS14915 and DESMER_RS19680 and DESMER_RS17170) or (DESMER_RS19670 and DESMER_RS22395 and DESMER_RS14905 and DESMER_RS17160) or (DESMER_RS22390 and DESMER_RS17155 and DESMER_RS19665 and DESMER_RS14900) or (DESMER_RS14910 and DESMER_RS19675 and DESMER_RS22400 and DESMER_RS17165)

20. methanesulfonate transport via ABC system
   H2O [cytosol] + ATP [cytosol] + methanesulfonate [extracellular space] → ADP [cytosol] + Phosphate [cytosol] + H+ [cytosol] + methanesulfonate [cytosol]
   Genes: DESMER_RS03315 and DESMER_RS03310

21. ATP phosphohydrolase (polar-amino-acid-importing), EC 3.6.3.21, 7.4.2.1
   H2O [cytosol] + ATP [cytosol] + L-Glutamine [extracellular space] → ADP [cytosol] + Phosphate [cytosol] + L-Glutamine [cytosol] + H+ [cytosol]
   Genes: DESMER_RS02970 and DESMER_RS21855

22. nonpolar-amino-acid-transporting ATPase, EC 3.6.3.22
   H2O [cytosol] + ATP [cytosol] + L-Valine [extracellular space] → ADP [cytosol] + Phosphate [cytosol] + H+ [cytosol] + L-Valine [cytosol]
   Genes: (DESMER_RS19660 and DESMER_RS22385 and DESMER_RS17150 and DESMER_RS14895) or (DESMER_RS22405 and DESMER_RS19680 and DESMER_RS14915 and DESMER_RS17170) or (DESMER_RS19670 and DESMER_RS22395 and DESMER_RS14905 and DESMER_RS17160) or (DESMER_RS22390 and DESMER_RS17155 and DESMER_RS19665 and DESMER_RS14900) or (DESMER_RS19675 and DESMER_RS14910 and DESMER_RS22400 and DESMER_RS17165)

23. D-glucose transport via PEP:Pyr PTS
   D-Glucose [extracellular space] + Phosphoenolpyruvate [cytosol] → Pyruvate [cytosol] + D-glucose-6-phosphate [cytosol]

Genes: DESMER_RS02655, DESMER_RS02660, DESMER_RS09030, DESMER_RS02650, DESMER_RS21180, DESMER_RS19660, DESMER_RS22385, DESMER_RS17150, DESMER_RS14895, DESMER_RS22405, DESMER_RS19680, DESMER_RS14915, DESMER_RS17170, DESMER_RS19670, DESMER_RS22395, DESMER_RS14905, DESMER_RS17160, DESMER_RS19665, DESMER_RS17155, DESMER_RS22390, DESMER_RS14900, DESMER_RS19675, DESMER_RS14910, DESMER_RS22400, DESMER_RS17165, DESMER_RS03625, DESMER_RS03630, DESMER_RS19530, DESMER_RS03315, DESMER_RS03310, DESMER_RS06845, DESMER_RS21695, DESMER_RS19525, DESMER_RS19520, DESMER_RS17185, DESMER_RS22205, DESMER_RS17240, DESMER_RS17370, DESMER_RS15660, DESMER_RS10880, DESMER_RS02970, DESMER_RS21855

Subsystem: Transport, Inner Membrane